CG (cumbof/muODE): adenosine nucleotides degradation II
Organism: an organism or community that the file does not name
13 reactions and 2 genes.

1. Adenosine aminohydrolase, EC 3.5.4.4
   H2O + H+ + Adenosine -> NH3 + Inosine  (cytosol)

2. inosine:phosphate alpha-D-ribosyltransferase, EC 2.4.2.1
   Phosphate + Inosine <-> Ribose 1-phosphate + HYXN  (cytosol)
   Genes: CP102272_1_3003 or CP102272_1_5099

3. Deoxyinosine:orthophosphate ribosyltransferase, EC 2.4.2.1
   Phosphate + Deoxyinosine <-> HYXN + deoxyribose-1-phosphate  (cytosol)
   Genes: CP102272_1_3003 or CP102272_1_5099

4. Deoxyguanosine:orthophosphate ribosyltransferase, EC 2.4.2.1
   Phosphate + Deoxyguanosine <-> Guanine + deoxyribose-1-phosphate  (cytosol)
   Genes: CP102272_1_3003 or CP102272_1_5099

5. guanosine:phosphate alpha-D-ribosyltransferase, EC 2.4.2.1
   Phosphate + Guanosine <-> Ribose 1-phosphate + Guanine  (cytosol)
   Genes: CP102272_1_3003 or CP102272_1_5099

6. Adenosine:phosphate alpha-D-ribosyltransferase, EC 2.4.2.1
   Phosphate + Adenosine <-> Adenine + Ribose 1-phosphate  (cytosol)
   Genes: CP102272_1_3003 or CP102272_1_5099

7. Deoxyadenosine:orthophosphate ribosyltransferase, EC 2.4.2.1
   Phosphate + Deoxyadenosine <-> Adenine + deoxyribose-1-phosphate  (cytosol)
   Genes: CP102272_1_3003 or CP102272_1_5099

8. deoxyuridine:orthophosphate 2-deoxy-D-ribosyltransferase, EC 2.4.2.3, 2.4.2.2
   Phosphate + Deoxyuridine <-> Uracil + deoxyribose-1-phosphate  (cytosol)
   Genes: CP102272_1_3003 or CP102272_1_5099

9. purine-nucleoside:phosphate ribosyltransferase, EC 2.4.2.1
   Phosphate + Nebularine <-> Ribose 1-phosphate + Purine  (cytosol)
   Genes: CP102272_1_3003 or CP102272_1_5099

10. N-Ribosylnicotinamide:orthophosphate ribosyltransferase, EC 2.4.2.1
   Phosphate + N-Ribosylnicotinamide -> H+ + Ribose 1-phosphate + Nicotinamide  (cytosol)
   Genes: CP102272_1_3003 or CP102272_1_5099

11. Nicotinate D-ribonucleoside:orthophosphate ribosyltransferase, EC 2.4.2.1
   Phosphate + Nicotinate D-ribonucleoside -> H+ + Ribose 1-phosphate + Niacin  (cytosol)
   Genes: CP102272_1_3003 or CP102272_1_5099

12. Xanthosine:orthophosphate ribosyltransferase, EC 2.4.2.1
   Phosphate + Xanthosine -> Ribose 1-phosphate + XAN  (cytosol)
   Genes: CP102272_1_3003 or CP102272_1_5099

13. Deoxyadenosine aminohydrolase, EC 3.5.4.4
   H2O + H+ + Deoxyadenosine -> NH3 + Deoxyinosine  (cytosol)